SRR9220605.asm1 (Gibbons-Lab/2021_microbiome_course_data): Glycine and Serine Metabolism
Organism: an organism or community that the file does not name
16 reactions and 27 genes.
The model file names no subsystems; reactions are grouped by the subsystem or pathway that their identifiers have in BiGG, VMH, KEGG or MetaCyc, so a group may be only a fragment of its pathway.

1. 4-hydroxy-L-threonine aldolase (4HTHRA)
   4-Hydroxy-L-threonine ⇌ Glycolaldehyde + Glycine  (cytosol)
   Genes: k141_153_53

2. Glycine hydroxymethyltransferase, reversible (GHMT2r), EC 2.1.2.1
   L-Serine + 5,6,7,8-Tetrahydrofolate ⇌ Glycine + H2O + 5,10-Methylenetetrahydrofolate  (cytosol)
   Genes: k141_330_72 or k141_53_559

3. Glycine C-acetyltransferase (GLYAT), EC 2.3.1.29, 2.3.1.37
   Acetyl-CoA + Glycine ⇌ L-2-Amino-3-oxobutanoate + Coenzyme A  (cytosol)
   Genes: k141_393_89

4. (S)-alpha-hydroxyglutarate dehydrogenase (AHGDx), EC 1.1.1.272, 1.1.1.399
   (S)-2-Hydroxyglutarate + Nicotinamide adenine dinucleotide ⇌ 2-Oxoglutarate + H+ + Nicotinamide adenine dinucleotide - reduced  (cytosol)
   Genes: k141_216_107

5. D-serine dehydrogenase (DSERDHr)
   Nicotinamide adenine dinucleotide phosphate + D-Serine ⇌ 2-Aminomalonate semialdehyde + H+ + Nicotinamide adenine dinucleotide phosphate - reduced  (cytosol)
   Genes: k141_390_170

6. L-serine dehydrogenase (LSERDHr), EC 1.1.1.276
   Nicotinamide adenine dinucleotide phosphate + L-Serine ⇌ 2-Aminomalonate semialdehyde + H+ + Nicotinamide adenine dinucleotide phosphate - reduced  (cytosol)
   Genes: k141_390_170

7. Glycerate kinase (GLYCK2), EC 2.7.1.165, 2.7.1.31
   ATP + (R)-Glycerate → D-Glycerate 2-phosphate + ADP + H+  (cytosol)
   Genes: k141_260_29 or k141_93_128

8. Homoserine dehydrogenase  NADH   irreversible (HSDxi), EC 1.1.1.3
   L-Aspartate 4-semialdehyde + H+ + Nicotinamide adenine dinucleotide - reduced → L-Homoserine + Nicotinamide adenine dinucleotide  (cytosol)
   Genes: k141_237_9

9. Phosphoglycerate dehydrogenase (PGCD), EC 1.1.1.95
   3-Phospho-D-glycerate + Nicotinamide adenine dinucleotide → 3-Phosphohydroxypyruvate + H+ + Nicotinamide adenine dinucleotide - reduced  (cytosol)
   Genes: k141_152_2 or k141_216_107 or k141_393_19 or (k141_216_107 and k141_390_152)

10. Phosphoserine transaminase (PSERT), EC 2.6.1.52
   3-Phosphohydroxypyruvate + L-Glutamate → 2-Oxoglutarate + O-Phospho-L-serine  (cytosol)
   Genes: k141_388_78

11. Phosphoserine phosphatase (L-serine) (PSP_L), EC 3.1.3.3
   H2O + O-Phospho-L-serine → Phosphate + L-Serine  (cytosol)
   Genes: k141_211_55 or k141_237_23 or (k141_237_23 and k141_393_189)

12. L-serine deaminase (SERD_L), EC 4.3.1.15, 4.3.1.17, 4.3.1.19
   L-Serine → Ammonium + Pyruvate  (cytosol)
   Genes: k141_132_405 or k141_260_27 or k141_80_8 or k141_93_140 or (k141_132_405 and k141_93_140)

13. Phospho-L-serine phosphatase (periplasmic) (PSP_Lpp), EC 3.1.3.3
   H2O + O-Phospho-L-serine → Phosphate + L-Serine  (periplasm)
   Genes: k141_254_13

14. Sarcosine oxidase (SARCOX), EC 1.5.3.1
   H2O + O2 + Sarcosine → Formaldehyde + Glycine + Hydrogen peroxide  (cytosol)
   Genes: k141_390_58 or k141_53_556

15. D-serine deaminase (SERD_D), EC 4.3.1.18
   D-Serine → Ammonium + Pyruvate  (cytosol)
   Genes: k141_132_405 or k141_393_211

16. L-threonine dehydrogenase (THRD), EC 1.1.1.103
   Nicotinamide adenine dinucleotide + L-Threonine → L-2-Amino-3-oxobutanoate + H+ + Nicotinamide adenine dinucleotide - reduced  (cytosol)
   Genes: k141_191_57 or k141_393_228 or k141_393_88